Lysine degradation in Anaerofustis stercorihominis DSM 17244
Subsystem of . (ModelSEED/MicrobiomeNotebooks), a genome-scale metabolic model of Anaerofustis stercorihominis DSM 17244. It holds 3 reactions and 1 gene.
The model file names no subsystems; reactions are grouped by the subsystem or pathway that their identifiers have in BiGG, VMH, KEGG or MetaCyc, so a group may be only a fragment of its pathway.

- L-Lysine + H+ => CO2 + Cadaverine in the cytosol. L-lysine carboxy-lyase (cadaverine-forming) (EC 4.1.1.18), encoded by HBFGKM_01290.
- 2-Oxo-6-aminocaproate => H2O + H+ + delta1-Piperideine-2-carboxylate in the cytosol. 6-Amino-2-oxohexanoate cyclation, no gene assigned.
- 2-Aminoadipate 6-semialdehyde + H2O + NADP => NADPH + 2 H+ + L-2-Aminoadipate in the cytosol. L-2-Aminoadipate-6-semialdehyde:NADP+ 6-oxidoreductase (EC 1.2.1.31), no gene assigned.